Arginine and proline metabolism in Rickettsia prowazekii str. Breinl
Subsystem of 1290428.3 (emmamglass/Bacterial_Pathogens_GENRE_Database), a genome-scale metabolic model of Rickettsia prowazekii str. Breinl. It holds 3 reactions and 4 genes.
The model file names no subsystems; reactions are grouped by the subsystem or pathway that their identifiers have in BiGG, VMH, KEGG or MetaCyc, so a group may be only a fragment of its pathway.
Gene identifiers with a prefix, such as vei:Veis_0353, appear to be sequence matches in KEGG and can belong to other species.

1. 4-Guanidinobutanamide amidohydrolase, EC 3.5.1.4
   4-Guanidinobutanamide + H2O => 4-Guanidinobutanoate + NH3  (cytosol)
   Genes: vei:Veis_0353 or lagg:B0E33_10030

2. 4-(Glutamylamino)butanoate amidohydrolase, EC 3.5.1.94
   gamma-Glutamyl-GABA + H2O <=> GABA + L-Glutamate  (cytosol)
   Genes: ecf:ECH74115_1940

3. L-erythro-4-Hydroxyglutamate:2-oxoglutarate aminotransferase, EC 2.6.1.1, 2.6.1.23
   (2S,4R)-2-amino-4-hydroxypentanedioate + 2-Oxoglutarate <=> (2R)-2-hydroxy-4-oxopentanedioate + L-Glutamate  (cytosol)
   Genes: rpr:RP091